Cardiolipin Biosynthesis CL(22:6(4Z,7Z,10Z,13Z,16Z,19Z)/22:6(4Z,7Z,10Z,13Z,16Z,19Z)/16:1(9Z)/16:1(9Z)) (SMP0287918)

Organism: Homo sapiens
Category: Metabolite Pathway / Metabolic

Summary
Cardiolipin (CL) is an important component of the inner mitochondrial membrane where it constitutes about 20% of the total lipid composition. It is essential for the optimal function of numerous enzymes that are involved in mitochondrial energy metabolism (Wikipedia). Cardiolipin biosynthesis occurs mainly in the mitochondria, but there also exists an alternative synthesis route for CDP-diacylglycerol that takes place in the endoplasmic reticulum. This second route may supplement this pathway. All membrane-localized enzymes are coloured dark green in the image. First, dihydroxyacetone phosphate (or glycerone phosphate) from glycolysis is used by the cytosolic enzyme glycerol-3-phosphate dehydrogenase [NAD(+)] to synthesize sn-glycerol 3-phosphate. Second, the mitochondrial outer membrane enzyme glycerol-3-phosphate acyltransferase esterifies an acyl-group to the sn-1 position of sn-glycerol 3-phosphate to form 1-acyl-sn-glycerol 3-phosphate (lysophosphatidic acid or LPA). Third, the enzyme 1-acyl-sn-glycerol-3-phosphate acyltransferase converts LPA into phosphatidic acid (PA or 1,2-diacyl-sn-glycerol 3-phosphate) by esterifying an acyl-group to the sn-2 position of the glycerol backbone. PA is then transferred to the inner mitochondrial membrane to continue cardiolipin synthesis. Fourth, magnesium-dependent phosphatidate cytidylyltransferase catalyzes the conversion of PA into CDP-diacylglycerol. Fifth, CDP-diacylglycerol--glycerol-3-phosphate 3-phosphatidyltransferase synthesizes phosphatidylglycerophosphate (PGP). Sixth, phosphatidylglycerophosphatase and protein-tyrosine phosphatase dephosphorylates PGP to form phosphatidylglycerol (PG). Last, cardiolipin synthase catalyzes the synthesis of cardiolipin by transferring a phosphatidyl group from a second CDP-diacylglycerol to PG. It requires a divalent metal cation cofactor.

Proteins
Glycerol-3-phosphate dehydrogenase [NAD(+)], cytoplasmic (GPD1, P21695); 1-Acyl-sn-glycerol-3-phosphate acyltransferase epsilon (AGPAT5, Q9NUQ2); Phosphatidate cytidylyltransferase 2 (CDS2, O95674); CDP-diacylglycerol--glycerol-3-phosphate 3-phosphatidyltransferase, mitochondrial (PGS1, Q32NB8); Phosphatidylglycerophosphatase and protein-tyrosine phosphatase 1 (PTPMT1, Q8WUK0); Cardiolipin synthase (CRLS1, Q9UJA2); Glycerol-3-phosphate acyltransferase

Genes in the diagram
GPAM

Metabolites
CDP-DG(16:1(9Z)/16:1(9Z)); CDP-DG(22:6(4Z,7Z,10Z,13Z,16Z,19Z)/22:6(4Z,7Z,10Z,13Z,16Z,19Z)); Coenzyme A; Cytidine monophosphate; Cytidine triphosphate; Dihydroxyacetone phosphate; Docosahexaenoyl-CoA; Glycerol 3-phosphate; Hydrogen Ion; LysoPA(22:6(4Z,7Z,10Z,13Z,16Z,19Z)/0:0); NAD; NADH; PA(22:6(4Z,7Z,10Z,13Z,16Z,19Z)/22:6(4Z,7Z,10Z,13Z,16Z,19Z)); PG(16:0/16:0); PGP(22:6(4Z,7Z,10Z,13Z,16Z,19Z)/22:6(4Z,7Z,10Z,13Z,16Z,19Z)); Phosphate; Pyrophosphate; Water

Reactions among these elements
1. Dihydroxyacetone phosphate + NADH => Glycerol 3-phosphate + NAD; catalyst: Glycerol-3-phosphate dehydrogenase [NAD(+)], cytoplasmic (GPD1)
2. Docosahexaenoyl-CoA + Glycerol 3-phosphate => Coenzyme A + LysoPA(22:6(4Z,7Z,10Z,13Z,16Z,19Z)/0:0); catalyst: Glycerol-3-phosphate acyltransferase (GPAM)
3. LysoPA(22:6(4Z,7Z,10Z,13Z,16Z,19Z)/0:0) + Docosahexaenoyl-CoA => PA(22:6(4Z,7Z,10Z,13Z,16Z,19Z)/22:6(4Z,7Z,10Z,13Z,16Z,19Z)) + Coenzyme A; catalyst: 1-Acyl-sn-glycerol-3-phosphate acyltransferase epsilon (AGPAT5)
4. Cytidine triphosphate + PA(22:6(4Z,7Z,10Z,13Z,16Z,19Z)/22:6(4Z,7Z,10Z,13Z,16Z,19Z)) => Pyrophosphate + CDP-DG(22:6(4Z,7Z,10Z,13Z,16Z,19Z)/22:6(4Z,7Z,10Z,13Z,16Z,19Z)); catalyst: Phosphatidate cytidylyltransferase 2 (CDS2)
5. CDP-DG(22:6(4Z,7Z,10Z,13Z,16Z,19Z)/22:6(4Z,7Z,10Z,13Z,16Z,19Z)) + Glycerol 3-phosphate => PGP(22:6(4Z,7Z,10Z,13Z,16Z,19Z)/22:6(4Z,7Z,10Z,13Z,16Z,19Z)) + Cytidine monophosphate; catalyst: CDP-diacylglycerol--glycerol-3-phosphate 3-phosphatidyltransferase, mitochondrial (PGS1)

References
PMID 16678169, PMID 21173190, PMID 22409430, PMID 16460752, PMID 24549054, PMID 7772607, PMID 14702039, PMID 17974005